A KEGG organism pathway
Organism: Asticcacaulis excentricus (Prokaryotes > Bacteria > Alphaproteobacteria > Asticcacaulis)
Projected from a reference pathway through KEGG orthologs, so not all of it need apply to this organism.

[Reaction sequence 1]
1) Nitrate => Nitrite. Nitrite + Acceptor + H2O <=> Nitrate + Reduced acceptor (R00798, EC 1.7.99.-). Catalysed by assimilatory nitrate reductase catalytic subunit: Astex_2601.
2) Nitrite => Ammonia. Ammonia + 3 NAD+ + 2 H2O <=> Nitrite + 3 NADH + 3 H+ (R00787, EC 1.7.1.4). Catalysed by nitrite reductase [NAD(P)H] small subunit: Astex_2600; nitrite reductase [NAD(P)H] large subunit: Astex_2599. Alternatively: Ammonia + 3 NADP+ + 2 H2O <=> Nitrite + 3 NADPH + 3 H+ (R00789, EC 1.7.1.4). Catalysed by nitrite reductase [NAD(P)H] small subunit: Astex_2600; nitrite reductase [NAD(P)H] large subunit: Astex_2599.

Name of this pathway: Nitrogen cycle - Asticcacaulis excentricus
KEGG pathway aex01310
Class: Pathway map

[Modules complete in this genome]
* Assimilatory nitrate reduction, nitrate => ammonia (M00531)
